One subsystem of Carnobacterium_maltaromaticum_S42_bc37_testmultiplegenomes (TheMEMOLab/SalmonMicrobialGenomeAtlas_SMGA), a genome-scale metabolic model of Carnobacterium maltaromaticum: 7 reactions and 15 genes.
The model file names no subsystems; reactions are grouped by the subsystem or pathway that their identifiers have in BiGG, VMH, KEGG or MetaCyc, so a group may be only a fragment of its pathway.

reaction | equation | compartment | EC | gene rule | PMID
sn Glycero 3 phosphocholine glycerophosphohydrolase | H2O + Sn-Glycero-3-phosphocholine -> H+ + Glycerol 3-phosphate + Choline | cytosol | 3.1.4.2, 3.1.4.46 | Carnobacterium_maltaromaticum_S42_bc37__testmultiplegenomes.RAST.CDS.3561 or Carnobacterium_maltaromaticum_S42_bc37__testmultiplegenomes.RAST.CDS.803 or Carnobacterium_maltaromaticum_S42_bc37__testmultiplegenomes.RAST.CDS.1982 or Carnobacterium_maltaromaticum_S42_bc37__testmultiplegenomes.RAST.CDS.2380 or Carnobacterium_maltaromaticum_S42_bc37__testmultiplegenomes.RAST.CDS.2379 or Carnobacterium_maltaromaticum_S42_bc37__testmultiplegenomes.RAST.CDS.3562 | -
sn Glycerol 3 phosphate NAD plus 2 oxidoreductase | NAD+ + Glycerol 3-phosphate <-> H+ + NADH + Dihydroxyacetone phosphate | cytosol | 1.1.1.8, 1.1.1.94 | Carnobacterium_maltaromaticum_S42_bc37__testmultiplegenomes.RAST.CDS.3049 or Carnobacterium_maltaromaticum_S42_bc37__testmultiplegenomes.RAST.CDS.3050 | -
sn Glycerol 3 phosphate NADP plus 2 oxidoreductase | NADP+ + Glycerol 3-phosphate <-> H+ + NADPH + Dihydroxyacetone phosphate | cytosol | 1.1.1.94 | Carnobacterium_maltaromaticum_S42_bc37__testmultiplegenomes.RAST.CDS.3049 or Carnobacterium_maltaromaticum_S42_bc37__testmultiplegenomes.RAST.CDS.3050 | -
sn Glycerol 3 phosphate acceptor 2 oxidoreductase | H+ + FAD + Glycerol 3-phosphate <-> Dihydroxyacetone phosphate + FADH2 | cytosol | 1.1.5.3, 1.1.99.5 | Carnobacterium_maltaromaticum_S42_bc37__testmultiplegenomes.RAST.CDS.1262 | -
sn Glycerol 3 phosphate oxygen 2 oxidoreductase | O2 + Glycerol 3-phosphate -> Hydrogen peroxide + Dihydroxyacetone phosphate | cytosol | 1.1.3.21 | Carnobacterium_maltaromaticum_S42_bc37__testmultiplegenomes.RAST.CDS.74 | -
sn Glycero 3 phosphoethanolamine glycerophosphohydrolase | H2O + Sn-Glycero-3-phosphoethanolamine -> H+ + Ethanolamine + Glycerol 3-phosphate | cytosol | 3.1.4.2, 3.1.4.46 | Carnobacterium_maltaromaticum_S42_bc37__testmultiplegenomes.RAST.CDS.3561 or Carnobacterium_maltaromaticum_S42_bc37__testmultiplegenomes.RAST.CDS.803 or Carnobacterium_maltaromaticum_S42_bc37__testmultiplegenomes.RAST.CDS.1982 or Carnobacterium_maltaromaticum_S42_bc37__testmultiplegenomes.RAST.CDS.2380 or Carnobacterium_maltaromaticum_S42_bc37__testmultiplegenomes.RAST.CDS.3562 or Carnobacterium_maltaromaticum_S42_bc37__testmultiplegenomes.RAST.CDS.2379 | -
ethanolamine ammonia lyase acetaldehyde forming | Ethanolamine -> Ammonium + Acetaldehyde | cytosol | 4.3.1.7 | Carnobacterium_maltaromaticum_S42_bc37__testmultiplegenomes.RAST.CDS.541 or (Carnobacterium_maltaromaticum_S42_bc37__testmultiplegenomes.RAST.CDS.540 or Carnobacterium_maltaromaticum_S42_bc37__testmultiplegenomes.RAST.CDS.539) or (Carnobacterium_maltaromaticum_S42_bc37__testmultiplegenomes.RAST.CDS.537 or Carnobacterium_maltaromaticum_S42_bc37__testmultiplegenomes.RAST.CDS.538) | -

Genes: Carnobacterium_maltaromaticum_S42_bc37__testmultiplegenomes.RAST.CDS.541, Carnobacterium_maltaromaticum_S42_bc37__testmultiplegenomes.RAST.CDS.540, Carnobacterium_maltaromaticum_S42_bc37__testmultiplegenomes.RAST.CDS.539, Carnobacterium_maltaromaticum_S42_bc37__testmultiplegenomes.RAST.CDS.537, Carnobacterium_maltaromaticum_S42_bc37__testmultiplegenomes.RAST.CDS.538, Carnobacterium_maltaromaticum_S42_bc37__testmultiplegenomes.RAST.CDS.3049, Carnobacterium_maltaromaticum_S42_bc37__testmultiplegenomes.RAST.CDS.3050, Carnobacterium_maltaromaticum_S42_bc37__testmultiplegenomes.RAST.CDS.74, Carnobacterium_maltaromaticum_S42_bc37__testmultiplegenomes.RAST.CDS.1262, Carnobacterium_maltaromaticum_S42_bc37__testmultiplegenomes.RAST.CDS.3561, Carnobacterium_maltaromaticum_S42_bc37__testmultiplegenomes.RAST.CDS.803, Carnobacterium_maltaromaticum_S42_bc37__testmultiplegenomes.RAST.CDS.1982, Carnobacterium_maltaromaticum_S42_bc37__testmultiplegenomes.RAST.CDS.2380, Carnobacterium_maltaromaticum_S42_bc37__testmultiplegenomes.RAST.CDS.2379, Carnobacterium_maltaromaticum_S42_bc37__testmultiplegenomes.RAST.CDS.3562

Subsystem: Glycerophospholipid metabolism